A KEGG organism pathway
Organism: Colwellia sp. PAMC 20917 (Prokaryotes > Bacteria > other Gammaproteobacteria > Colwellia)
Projected from a reference pathway through KEGG orthologs, so not all of it need apply to this organism.

Reaction sequence 1 (genes listed for only part of it):
Step 1: L-Tryptophan => L-Formylkynurenine. L-Tryptophan + Oxygen <=> L-Formylkynurenine (R00678, EC 1.13.11.11). Catalysed by tryptophan 2,3-dioxygenase: A3Q34_02670.
Step 2: L-Formylkynurenine => L-Kynurenine. Reaction R01959. No gene is listed for this step.
Step 3: L-Kynurenine => 3-Hydroxy-L-kynurenine. L-Kynurenine + Oxygen + NADPH + H+ <=> 3-Hydroxy-L-kynurenine + NADP+ + H2O (R01960, EC 1.14.13.9). Catalysed by kynurenine 3-monooxygenase: A3Q34_02665.
Step 4: 3-Hydroxy-L-kynurenine => 3-Hydroxyanthranilate. 3-Hydroxy-L-kynurenine + H2O <=> 3-Hydroxyanthranilate + L-Alanine (R02668, EC 3.7.1.3). Catalysed by kynureninase: A3Q34_02660.
Step 5: 3-Hydroxyanthranilate => 2-Amino-3-carboxymuconate semialdehyde. 3-Hydroxyanthranilate + Oxygen <=> 2-Amino-3-carboxymuconate semialdehyde (R02665, EC 1.13.11.6). Catalysed by 3-hydroxyanthranilate 3,4-dioxygenase: A3Q34_02645.
Step 6: 2-Amino-3-carboxymuconate semialdehyde => 2-Aminomuconate semialdehyde. 2-Amino-3-carboxymuconate semialdehyde <=> 2-Aminomuconate semialdehyde + CO2 (R04323, EC 4.1.1.45). Catalysed by aminocarboxymuconate-semialdehyde decarboxylase: A3Q34_02650.
Step 7: 2-Aminomuconate semialdehyde => 2-Aminomuconate. 2-Aminomuconate semialdehyde + NAD+ + H2O <=> 2-Aminomuconate + H+ + NADH (R03889, EC 1.2.1.32). Catalysed by aminomuconate-semialdehyde/2-hydroxymuconate-6-semialdehyde dehydrogenase: A3Q34_02635.

Further reactions:
3-Hydroxyanthranilate => Cinnavalininate. 2 3-Hydroxyanthranilate + 4 Oxygen <=> Cinnavalininate + 2 Superoxide + 2 Hydrogen peroxide + 2 H+ (R02670, EC 1.11.1.21, 1.11.1.6). Catalysed by catalase: A3Q34_05460; catalase-peroxidase: A3Q34_03745, A3Q34_16360.
Indole-3-acetaldehyde => Indole-3-acetate. Indole-3-acetaldehyde + NAD+ + H2O <=> Indole-3-acetate + NADH + H+ (R02678, EC 1.2.1.3). Catalysed by aldehyde dehydrogenase (NAD+): A3Q34_02425, A3Q34_17635.
(Indol-3-yl)acetamide => Indole-3-acetate. (Indol-3-yl)acetamide + H2O <=> Indole-3-acetate + Ammonia (R03096, EC 3.5.1.4). Catalysed by amidase: A3Q34_05220.
L-Formylkynurenine => Formylanthranilate. L-Formylkynurenine + H2O <=> Formylanthranilate + L-Alanine (R03936, EC 3.7.1.3). Catalysed by kynureninase: A3Q34_02660.
L-Kynurenine => Anthranilate. L-Kynurenine + H2O <=> Anthranilate + L-Alanine (R00987, EC 3.7.1.3). Catalysed by kynureninase: A3Q34_02660.
3-Hydroxykynurenamine => 4,8-Dihydroxyquinoline. 3-Hydroxykynurenamine + Oxygen <=> 4,8-Dihydroxyquinoline + Ammonia + Hydrogen peroxide (R04907, EC 1.4.3.4). Catalysed by monoamine oxidase: A3Q34_17045.
2-Oxoadipate => Glutaryl-CoA. 2-Oxoadipate + CoA + NAD+ <=> Glutaryl-CoA + CO2 + NADH + H+ (R01933, EC 1.2.1.-). Catalysed by dihydrolipoyl dehydrogenase: A3Q34_13390; 2-oxoglutarate dehydrogenase E2 component (dihydrolipoamide succinyltransferase): A3Q34_15660.
Glutaryl-CoA => Crotonoyl-CoA. Glutaryl-CoA + Electron-transferring flavoprotein <=> Crotonoyl-CoA + Reduced electron-transferring flavoprotein + CO2 (R02488, EC 1.3.8.6). Catalysed by glutaryl-CoA dehydrogenase: A3Q34_12165, A3Q34_17630, A3Q34_19115.
Crotonoyl-CoA => (S)-3-Hydroxybutanoyl-CoA. (S)-3-Hydroxybutanoyl-CoA <=> Crotonoyl-CoA + H2O (R03026, EC 4.2.1.17). Catalysed by 3-hydroxyacyl-CoA dehydrogenase / enoyl-CoA hydratase / 3-hydroxybutyryl-CoA epimerase: fadJ (A3Q34_14950); 3-hydroxyacyl-CoA dehydrogenase / enoyl-CoA hydratase / 3-hydroxybutyryl-CoA epimerase / enoyl-CoA isomerase: fadB (A3Q34_08220).
(S)-3-Hydroxybutanoyl-CoA => Acetoacetyl-CoA. (S)-3-Hydroxybutanoyl-CoA + NAD+ <=> Acetoacetyl-CoA + NADH + H+ (R01975, EC 1.1.1.35). Catalysed by 3-hydroxyacyl-CoA dehydrogenase / enoyl-CoA hydratase / 3-hydroxybutyryl-CoA epimerase: fadJ; 3-hydroxyacyl-CoA dehydrogenase / enoyl-CoA hydratase / 3-hydroxybutyryl-CoA epimerase / enoyl-CoA isomerase: fadB.
Acetoacetyl-CoA => Acetyl-CoA. 2 Acetyl-CoA <=> CoA + Acetoacetyl-CoA (R00238, EC 2.3.1.9). Catalysed by acetyl-CoA C-acetyltransferase: A3Q34_16585.
2-Aminomuconate => gamma-Oxalocrotonate. 2-Aminomuconate + H2O <=> gamma-Oxalocrotonate + Ammonia (R03887, EC 3.5.99.5). Catalysed by 2-aminomuconate deaminase: A3Q34_02640.
5-Hydroxykynurenamine => 4,6-Dihydroxyquinoline. 5-Hydroxykynurenamine + H2O + Oxygen <=> 4,6-Dihydroxyquinoline + Ammonia + Hydrogen peroxide + H2O (R04908, EC 1.4.3.4). Catalysed by monoamine oxidase: A3Q34_17045.
Serotonin => 5-Hydroxyindoleacetaldehyde. Serotonin + H2O + Oxygen <=> 5-Hydroxyindoleacetaldehyde + Ammonia + Hydrogen peroxide (R02908, EC 1.4.3.4). Catalysed by monoamine oxidase: A3Q34_17045.
5-Hydroxyindoleacetaldehyde => 5-Hydroxyindoleacetate. 5-Hydroxyindoleacetaldehyde + NAD+ + H2O <=> 5-Hydroxyindoleacetate + H+ + NADH (R04903, EC 1.2.1.3). Catalysed by aldehyde dehydrogenase (NAD+): A3Q34_02425, A3Q34_17635.
Tryptamine => Indole-3-acetaldehyde. Tryptamine + H2O + Oxygen <=> Indole-3-acetaldehyde + Ammonia + Hydrogen peroxide (R02173, EC 1.4.3.4). Catalysed by monoamine oxidase: A3Q34_17045.

The pathway described above: Tryptophan metabolism - Colwellia sp. PAMC 20917
KEGG pathway coz00380
Class: Metabolism > Amino acid metabolism
